Pyruvate metabolism in Lactobacillus nov ERR2221384
Subsystem of AGORA2 Lactobacillus nov ERR2221384, a genome-scale metabolic model of Lactobacillus nov ERR2221384, version 2.01. It holds 17 reactions and 24 genes.
Reactions are grouped by the subsystem they have in other AGORA2 strains.

reaction | equation | compartment | EC | gene rule | PMID
ACALD: acetaldehyde dehydrogenase (acetylating) | Acetaldehyde + CoA + NAD+ <-> Acetyl-CoA + H+ + NADH | cytoplasm | 1.2.1.10 | ERR2221384.contigs.RAST.CDS.564 | -
ACCOACL: Acetyl-CoA:carbon-dioxide ligase (ADP-forming) | Acetyl-CoA + Carboxybiotin-carboxyl-carrier protein -> Holocarboxylase (biotin covalent bound to Lys residue of apoC) + Malonyl-CoA | cytoplasm | 6.4.1.2 | ERR2221384.contigs.RAST.CDS.1414 and ERR2221384.contigs.RAST.CDS.1415 | -
PTAr: phosphotransacetylase | Acetyl-CoA + phosphate <-> Acetyl phosphate + CoA | cytoplasm | 2.3.1.8 | ERR2221384.contigs.RAST.CDS.116 | -
ACKr: acetate kinase | Acetate + ATP <-> Acetyl phosphate + ADP | cytoplasm | 2.7.2.1 | ERR2221384.contigs.RAST.CDS.2674 or ERR2221384.contigs.RAST.CDS.840 | -
ALCD19: alcohol dehydrogenase (glycerol) | D-Glyceraldehyde + H+ + NADH <-> Glycerol + NAD+ | cytoplasm | 1.1.1.1 | ERR2221384.contigs.RAST.CDS.1625 or ERR2221384.contigs.RAST.CDS.564 | -
ALCD4: alcohol dehydrogenase (butanol) | butanol + NAD+ <-> Butanal + H+ + NADH | cytoplasm | 1.1.1.- | ERR2221384.contigs.RAST.CDS.1400 and unknown gene | -
DHAPT: Dihydroxyacetone phosphotransferase | glycerone + Phosphoenolpyruvate -> Dihydroxyacetone phosphate + Pyruvate | cytoplasm | 2.7.1.121 | ERR2221384.contigs.RAST.CDS.2272 or ERR2221384.contigs.RAST.CDS.2272 or ERR2221384.contigs.RAST.CDS.2273 or ERR2221384.contigs.RAST.CDS.2274 | -
LDH_D: D-Lactate Dehydrogenase | D-lactate + NAD+ <-> H+ + NADH + Pyruvate | cytoplasm | 1.1.1.28 | ERR2221384.contigs.RAST.CDS.873 or ERR2221384.contigs.RAST.CDS.67 | -
PFL: pyruvate formate lyase | CoA + Pyruvate -> Acetyl-CoA + Formate | cytoplasm | 2.3.1.54 | ERR2221384.contigs.RAST.CDS.2875 or ERR2221384.contigs.RAST.CDS.2874 | -
POX: pyruvate oxidase | H2O + Pyruvate + Ubiquinone-8 -> Acetate + CO2 + Ubiquinol-8 | cytoplasm | 1.2.2.2 | ERR2221384.contigs.RAST.CDS.1786 | -
PYROX: pyruvate oxidase | H+ + O2 + phosphate + Pyruvate -> Acetyl phosphate + CO2 + Hydrogen peroxide | cytoplasm | 1.2.3.3 | ERR2221384.contigs.RAST.CDS.448 or ERR2221384.contigs.RAST.CDS.1381 | -
D_LACD: D-Lactate dehydrogenase irreversible | 2 Ferricytochrome c + D-lactate -> 2 Ferrocytochrome C + 2 H+ + Pyruvate | cytoplasm | 1.1.2.4, 1.1.2.5 | ERR2221384.contigs.RAST.CDS.67 or ERR2221384.contigs.RAST.CDS.873 | -
LDH_D2: D-lactate dehydrogenase | D-lactate + Ubiquinone-8 -> Pyruvate + Ubiquinol-8 | cytoplasm | 1.1.2.4 | ERR2221384.contigs.RAST.CDS.67 or ERR2221384.contigs.RAST.CDS.873 | -
L_LACD: L-Lactate dehydrogenase, irreversible | 2 Ferricytochrome c + L-lactate -> 2 Ferrocytochrome C + 2 H+ + Pyruvate | cytoplasm | - | ERR2221384.contigs.RAST.CDS.1859 or ERR2221384.contigs.RAST.CDS.1056 or ERR2221384.contigs.RAST.CDS.1300 or ERR2221384.contigs.RAST.CDS.1927 | -
L_LACD2: L-Lactate dehydrogenase (ubiquinone) | L-lactate + Ubiquinone-8 -> Pyruvate + Ubiquinol-8 | cytoplasm | 1.1.2.3 | ERR2221384.contigs.RAST.CDS.1859 or ERR2221384.contigs.RAST.CDS.1300 or ERR2221384.contigs.RAST.CDS.1927 or ERR2221384.contigs.RAST.CDS.1056 | -
L_LACD3: L-Lactate dehydrogenase (menaquinone) | L-lactate + Menaquinone 8 -> Menaquinol 8 + Pyruvate | cytoplasm | 1.1.2.3 | ERR2221384.contigs.RAST.CDS.1927 or ERR2221384.contigs.RAST.CDS.1300 or ERR2221384.contigs.RAST.CDS.1056 or ERR2221384.contigs.RAST.CDS.1859 | -
ME2: Malic Enzyme (NADP) | L-malate + NADP+ -> CO2 + NADPH + Pyruvate | cytoplasm | 1.1.1.40 | ERR2221384.contigs.RAST.CDS.1188 or ERR2221384.contigs.RAST.CDS.1189 | -